# Cardiolipin Biosynthesis CL(a-13:0/i-24:0/18:2(9Z,11Z)/i-13:0)[rac] (SMP0492017)

Organism: Homo sapiens
Category: Metabolite Pathway / Metabolic

## Summary
Cardiolipin (CL) is an important component of the inner mitochondrial membrane where it constitutes about 20% of the total lipid composition. It is essential for the optimal function of numerous enzymes that are involved in mitochondrial energy metabolism (Wikipedia). Cardiolipin biosynthesis occurs mainly in the mitochondria, but there also exists an alternative synthesis route for CDP-diacylglycerol that takes place in the endoplasmic reticulum. This second route may supplement this pathway. All membrane-localized enzymes are coloured dark green in the image. First, dihydroxyacetone phosphate (or glycerone phosphate) from glycolysis is used by the cytosolic enzyme glycerol-3-phosphate dehydrogenase [NAD(+)] to synthesize sn-glycerol 3-phosphate. Second, the mitochondrial outer membrane enzyme glycerol-3-phosphate acyltransferase esterifies an acyl-group to the sn-1 position of sn-glycerol 3-phosphate to form 1-acyl-sn-glycerol 3-phosphate (lysophosphatidic acid or LPA). Third, the enzyme 1-acyl-sn-glycerol-3-phosphate acyltransferase converts LPA into phosphatidic acid (PA or 1,2-diacyl-sn-glycerol 3-phosphate) by esterifying an acyl-group to the sn-2 position of the glycerol backbone. PA is then transferred to the inner mitochondrial membrane to continue cardiolipin synthesis. Fourth, magnesium-dependent phosphatidate cytidylyltransferase catalyzes the conversion of PA into CDP-diacylglycerol. Fifth, CDP-diacylglycerol--glycerol-3-phosphate 3-phosphatidyltransferase synthesizes phosphatidylglycerophosphate (PGP). Sixth, phosphatidylglycerophosphatase and protein-tyrosine phosphatase dephosphorylates PGP to form phosphatidylglycerol (PG). Last, cardiolipin synthase catalyzes the synthesis of cardiolipin by transferring a phosphatidyl group from a second CDP-diacylglycerol to PG. It requires a divalent metal cation cofactor.

## Proteins
Glycerol-3-phosphate dehydrogenase [NAD(+)], cytoplasmic (GPD1, P21695); 1-Acyl-sn-glycerol-3-phosphate acyltransferase epsilon (AGPAT5, Q9NUQ2); Phosphatidate cytidylyltransferase 2 (CDS2, O95674); CDP-diacylglycerol--glycerol-3-phosphate 3-phosphatidyltransferase, mitochondrial (PGS1, Q32NB8); Phosphatidylglycerophosphatase and protein-tyrosine phosphatase 1 (PTPMT1, Q8WUK0); Cardiolipin synthase (CRLS1, Q9UJA2); Glycerol-3-phosphate acyltransferase

## Genes in the diagram
GPAM

## Metabolites
Anteisotridecanoyl-CoA; CDP-DG(18:2(9Z,11Z)/i-13:0); CDP-DG(a-13:0/i-24:0); Coenzyme A; Cytidine monophosphate; Cytidine triphosphate; Dihydroxyacetone phosphate; Glycerol 3-phosphate; Hydrogen Ion; Isotetracosanoyl-CoA; LysoPA(a-13:0/0:0); NAD; NADH; PA(a-13:0/i-24:0); PG(16:0/16:0); PGP(a-13:0/i-24:0); Phosphate; Pyrophosphate; Water

## Reactions among these elements
1. Dihydroxyacetone phosphate + NADH => Glycerol 3-phosphate + NAD; catalyst: Glycerol-3-phosphate dehydrogenase [NAD(+)], cytoplasmic (GPD1)
2. Anteisotridecanoyl-CoA + Glycerol 3-phosphate => Coenzyme A + LysoPA(a-13:0/0:0); catalyst: Glycerol-3-phosphate acyltransferase (GPAM)
3. LysoPA(a-13:0/0:0) + Isotetracosanoyl-CoA => PA(a-13:0/i-24:0) + Coenzyme A; catalyst: 1-Acyl-sn-glycerol-3-phosphate acyltransferase epsilon (AGPAT5)
4. Cytidine triphosphate + PA(a-13:0/i-24:0) => Pyrophosphate + CDP-DG(a-13:0/i-24:0); catalyst: Phosphatidate cytidylyltransferase 2 (CDS2)
5. CDP-DG(a-13:0/i-24:0) + Glycerol 3-phosphate => PGP(a-13:0/i-24:0) + Cytidine monophosphate; catalyst: CDP-diacylglycerol--glycerol-3-phosphate 3-phosphatidyltransferase, mitochondrial (PGS1)

## References
PMID 16678169, PMID 21173190, PMID 18238778, PMID 24549054, PMID 7772607, PMID 14702039, PMID 17974005